155615.5 (emmamglass/PATHGENN): Propanoate metabolism
Organism: Fusobacterium nucleatum
7 reactions and 9 genes.
The model file names no subsystems; reactions are grouped by the subsystem or pathway that their identifiers have in BiGG, VMH, KEGG or MetaCyc, so a group may be only a fragment of its pathway.
The model names genes by KEGG entries, such as fnc:HMPREF0946_01605. These are probably homologs, not this organism's own genes.

- Acetate + Acetoacetyl-CoA <-> Acetyl-CoA + Acetoacetate in the cytosol. Acetoacetyl-CoA:acetate CoA-transferase (EC 2.8.3.-, 2.8.3.8), encoded by fnc:HMPREF0946_01605 or fnc:HMPREF0946_01604.
- Propanal + NADH + H+ <-> Optal + NAD in the cytosol. Propane-1,3-diol:NAD+ 1-oxidoreductase (EC 1.1.1.1, 1.1.1.202), encoded by fpei:C4N17_07375.
- Lactoyl-CoA <-> Acrylyl-CoA + H2O in the cytosol. Lactoyl-CoA hydro-lyase (EC 4.2.1.54), encoded by dmi:Desmer_1800 or cbn:CbC4_1682.
- 2-Hydroxybutyrate + NAD <-> NADH + H+ + 2-Oxobutyrate in the cytosol. 2-Hydroxybutyrate:NAD+ oxidoreductase (EC 1.1.1.27), encoded by fnc:HMPREF0946_00615.
- CoA + 2-Oxobutyrate <-> Propionyl-CoA + Formate in the cytosol. 2-Oxobutanoate formate lyase (EC 2.3.1.-, 2.3.1.54), encoded by fnc:HMPREF0946_01047.
- Phosphate + Propionyl-CoA <-> CoA + Propionyl phosphate in the cytosol. PTAALT-RXN (EC 2.3.1.-, 2.3.1.222, 2.3.1.8), encoded by fnc:HMPREF0946_00618.
- Propionate + ATP <-> Propionyl phosphate + ADP in the cytosol. ATP:propanoate phosphotransferase (EC 2.7.2.1, 2.7.2.15), encoded by fnc:HMPREF0946_00617.

Genes: fnc:HMPREF0946_01605, fnc:HMPREF0946_01604, fpei:C4N17_07375, dmi:Desmer_1800, cbn:CbC4_1682, fnc:HMPREF0946_00615, fnc:HMPREF0946_00617, fnc:HMPREF0946_01047, fnc:HMPREF0946_00618